Path2Models BMID000000142283: Pentose phosphate pathway
Organism: Microcoleus sp. PCC 7113
21 reactions and 22 genes.
The model assigns no subsystems; reactions are grouped by the KEGG pathway of their KEGG reaction, so a group may be only a fragment of its pathway. Arrows are two-way because the pipeline did not curate directions.

1. D-fructose-1,6-bisphosphate D-glyceraldehyde-3-phosphate-lyase (glycerone-phosphate-forming) (MNXR2184_i), EC 4.1.2.13
   D-fructofuranose 1,6-bisphosphate(4-) <-> D-glyceraldehyde 3-phosphate + glycerone phosphate  (intracellular)
   Genes: Mic7113_0009 or Mic7113_5523

2. 2-dehydro-3-deoxy-D-gluconate-6-phosphate D-glyceraldehyde-3-phosphate-lyase (MNXR1488_i), EC 4.1.2.-, 4.1.2.14
   pyruvate + D-glyceraldehyde 3-phosphate <-> 2-dehydro-3-deoxy-6-phosphonato-D-gluconate(3-)  (intracellular)
   Genes: Mic7113_0486

3. 2-deoxy-D-ribose-5-phosphate acetaldehyde-lyase (D-glyceraldehyde-3-phosphate-forming) (MNXR1794_i), EC 4.1.2.4
   D-glyceraldehyde 3-phosphate + acetaldehyde <-> 2-deoxy-D-ribofuranose 5-phosphate(2-)  (intracellular)
   Genes: Mic7113_0373

4. R02750 (MNXR34453_i), EC 2.7.1.15
   H(+) + 2-deoxy-D-ribofuranose 5-phosphate(2-) + ADP <-> ATP + Deoxyribose  (intracellular)
   Genes: Mic7113_4651 or Mic7113_6052

5. Sedoheptulose-7-phosphate:D-glyceraldehyde-3-phosphate glycolaldehyde transferase (MNXR56324_i), EC 2.2.1.1
   sedoheptulose 7-phosphate(2-) + D-glyceraldehyde 3-phosphate <-> D-xylulose 5-phosphate(2-) + D-ribose 5-phosphate  (intracellular)
   Genes: Mic7113_0360

6. ATP:D-ribose-5-phosphate diphosphotransferase (MNXR55861_i), EC 2.7.6.1
   H(+) + AMP + 5-phosphoribosyl diphosphate <-> ATP + D-ribose 5-phosphate  (intracellular)
   Genes: Mic7113_2851

7. ATP:D-ribose 5-phosphotransferase (MNXR57089_i), EC 2.7.1.15
   H(+) + ADP + D-ribose 5-phosphate <-> ATP + beta-D-ribose  (intracellular)
   Genes: Mic7113_4651 or Mic7113_6052

8. D-ribose-5-phosphate aldose-ketose-isomerase (MNXR55894_i), EC 5.3.1.20, 5.3.1.6
   D-ribulose 5-phosphate(2-) <-> D-ribose 5-phosphate  (intracellular)
   Genes: Mic7113_0054

9. D-Ribulose-5-phosphate 3-epimerase (MNXR4653_i), EC 5.1.3.1
   D-xylulose 5-phosphate(2-) <-> D-ribulose 5-phosphate(2-)  (intracellular)
   Genes: Mic7113_1210

10. 6-phospho-D-gluconate:NADP+ 2-oxidoreductase (decarboxylating) (MNXR2793_i), EC 1.1.1.-, 1.1.1.44
   CO(2) + D-ribulose 5-phosphate(2-) + NADPH <-> 6-phosphonatooxy-D-gluconate + NADP(+)  (intracellular)
   Genes: Mic7113_3534

11. 6-Phospho-D-glucono-1,5-lactone lactonohydrolase (MNXR4190_i), EC 3.1.1.31
   H2O + 6-O-phosphono-D-glucono-1,5-lactone <-> H(+) + 6-phosphonatooxy-D-gluconate  (intracellular)
   Genes: Mic7113_1352

12. ATP:D-Gluconate 6-phosphotransferase (MNXR2794_i), EC 2.7.1.12
   H(+) + 6-phosphonatooxy-D-gluconate + ADP <-> ATP + D-gluconate  (intracellular)
   Genes: Mic7113_4239

13. D-Glucono-1,5-lactone lactonohydrolase (MNXR5689_i), EC 3.1.1.17
   H2O + D-glucono-1,5-lactone <-> H(+) + D-gluconate  (intracellular)
   Genes: Mic7113_0062

14. D-glucose-6-phosphate:NADP+ 1-oxidoreductase (MNXR2456_i), EC 1.1.1.49
   H(+) + 6-O-phosphono-D-glucono-1,5-lactone + NADPH <-> NADP(+) + beta-D-glucose 6-phosphate(2-)  (intracellular)
   Genes: Mic7113_5215

15. alpha-D-Glucose 6-phosphate ketol-isomerase (MNXR6501_i), EC 5.1.3.15, 5.3.1.9
   alpha-D-glucose 6-phosphate(2-) <-> beta-D-glucose 6-phosphate(2-)  (intracellular)
   Genes: Mic7113_3301

16. D-Fructose 6-phosphate:D-glyceraldehyde-3-phosphate glycolaldehyde transferase (MNXR35646_i), EC 2.2.1.1
   D-xylulose 5-phosphate(2-) + D-erythrose 4-phosphate(2-) <-> D-glyceraldehyde 3-phosphate + beta-D-fructofuranose 6-phosphate(2-)  (intracellular)
   Genes: Mic7113_0360

17. sedoheptulose-7-phosphate:D-glyceraldehyde-3-phosphate glyceronetransferase (MNXR35645_i), EC 2.2.1.2
   D-erythrose 4-phosphate(2-) + beta-D-fructofuranose 6-phosphate(2-) <-> sedoheptulose 7-phosphate(2-) + D-glyceraldehyde 3-phosphate  (intracellular)
   Genes: Mic7113_1831 or Mic7113_5216

18. ATP:D-fructose-6-phosphate 1-phosphotransferase (MNXR39694_i), EC 2.7.1.11
   H(+) + D-fructofuranose 1,6-bisphosphate(4-) + ADP <-> ATP + beta-D-fructofuranose 6-phosphate(2-)  (intracellular)
   Genes: Mic7113_3078 or Mic7113_5218 or Mic7113_5217 or Mic7113_5723

19. D-Fructose-1,6-bisphosphate 1-phosphohydrolase (MNXR39683_i), EC 3.1.3.11
   H2O + D-fructofuranose 1,6-bisphosphate(4-) <-> beta-D-fructofuranose 6-phosphate(2-) + phosphate  (intracellular)
   Genes: Mic7113_5217 or Mic7113_5723 or Mic7113_3078 or Mic7113_5218

20. alpha-D-Glucose 6-phosphate ketol-isomerase (MNXR35757_i), EC 5.3.1.9
   beta-D-fructofuranose 6-phosphate(2-) <-> alpha-D-glucose 6-phosphate(2-)  (intracellular)
   Genes: Mic7113_3301

21. ADP:D-fructose-6-phosphate 1-phosphotransferase (MNXR39702_i), EC 2.7.1.146
   H(+) + AMP + D-fructofuranose 1,6-bisphosphate(4-) <-> ADP + beta-D-fructofuranose 6-phosphate(2-)  (intracellular)
   Genes: Mic7113_3078 or Mic7113_5217 or Mic7113_5218 or Mic7113_5723

Genes: Mic7113_0009, Mic7113_5523, Mic7113_3078, Mic7113_5218, Mic7113_5217, Mic7113_5723, Mic7113_3301, Mic7113_0486, Mic7113_4651, Mic7113_6052, Mic7113_0373, Mic7113_2851, Mic7113_0360, Mic7113_0054, Mic7113_1210, Mic7113_3534, Mic7113_1352, Mic7113_5215, Mic7113_4239, Mic7113_0062, Mic7113_1831, Mic7113_5216